One subsystem of Mergem of draft translated to metanetx (mergem v1.1.0) (natJimenez/eukaryo_methods), a genome-scale metabolic model of an organism or community that the file does not name: 4 reactions and 6 genes.
The model file names no subsystems; reactions are grouped by the subsystem or pathway that their identifiers have in BiGG, VMH, KEGG or MetaCyc, so a group may be only a fragment of its pathway.

reaction | equation | compartment | EC | gene rule | PMID
5-aminolevulinate synthase | H+ + glycine + succinyl-CoA -> CO2 + CoA + 5-aminolevulinate | cytosol | - | gp_EGW__ZERO____FIVE____SIX____SEVEN____THREE______FOUR____SIX______ONE__ or gp_EGW__ZERO____TWO____THREE____ONE____THREE______FOUR____SIX______ONE__ or gp_EGW__ZERO____TWO____THREE____ONE____ONE______FOUR____SIX______ONE__ | -
porphobilinogen synthase | 2 5-aminolevulinate -> H+ + 2 H2O + porphobilinogen | cytosol | - | gp_EGW__ZERO____SIX____SIX____FIVE____SEVEN______FOUR____SIX______ONE__ | -
hydroxymethylbilane synthase | H2O + 4 porphobilinogen -> 4 ammonium + preuroporphyrinogen | cytosol | - | gp_EGV__NINE____NINE____ONE____ZERO____SEVEN______FOUR____SIX______ONE__ | -
uroporphyrinogen-III synthase | preuroporphyrinogen -> uroporphyrinogen-III + H2O | cytosol | - | gp_EGW__ZERO____SEVEN____FIVE____FIVE____SEVEN______FOUR____SIX______ONE__ or gp_EGV__NINE____NINE____ONE____ZERO____SEVEN______FOUR____SIX______ONE__ | -

Genes: gp_EGW__ZERO____FIVE____SIX____SEVEN____THREE______FOUR____SIX______ONE__, gp_EGW__ZERO____TWO____THREE____ONE____THREE______FOUR____SIX______ONE__, gp_EGW__ZERO____TWO____THREE____ONE____ONE______FOUR____SIX______ONE__, gp_EGV__NINE____NINE____ONE____ZERO____SEVEN______FOUR____SIX______ONE__, gp_EGW__ZERO____SIX____SIX____FIVE____SEVEN______FOUR____SIX______ONE__, gp_EGW__ZERO____SEVEN____FIVE____FIVE____SEVEN______FOUR____SIX______ONE__

Subsystem: tetrapyrrole biosynthesis II (from glycine)